The Consensus Genome-Scale Metabolic Model of Yeast (SysBioChalmers/workshops): AGE-RAGE signaling pathway in diabetic complications
Organism: Saccharomyces cerevisiae S288C
16 reactions and 1 gene.

1. PI 4,5-P2 phospholipase C (1-16:0, 2-16:1), cytoplasm, EC 3.1.4.11
   H2O + 1-phosphatidyl-1D-myo-inositol 4,5-bisphosphate (1-16:0, 2-16:1) => H+ + diglyceride (1-16:0, 2-16:1) + 1D-myo-inositol 1,4,5-trisphosphate  (cytoplasm)
   Genes: PLC1

2. PI 4,5-P2 phospholipase C (1-16:1, 2-16:1), cytoplasm, EC 3.1.4.11
   H2O + 1-phosphatidyl-1D-myo-inositol 4,5-bisphosphate (1-16:1, 2-16:1) => H+ + 1D-myo-inositol 1,4,5-trisphosphate + diglyceride (1-16:1, 2-16:1)  (cytoplasm)
   Genes: PLC1

3. PI 4,5-P2 phospholipase C (1-18:0, 2-16:1), cytoplasm, EC 3.1.4.11
   H2O + 1-phosphatidyl-1D-myo-inositol 4,5-bisphosphate (1-18:0, 2-16:1) => H+ + 1D-myo-inositol 1,4,5-trisphosphate + diglyceride (1-18:0, 2-16:1)  (cytoplasm)
   Genes: PLC1

4. PI 4,5-P2 phospholipase C (1-18:1, 2-16:1), cytoplasm, EC 3.1.4.11
   H2O + 1-phosphatidyl-1D-myo-inositol 4,5-bisphosphate (1-18:1, 2-16:1) => H+ + 1D-myo-inositol 1,4,5-trisphosphate + diglyceride (1-18:1, 2-16:1)  (cytoplasm)
   Genes: PLC1

5. PI 4,5-P2 phospholipase C (1-16:0, 2-18:1), cytoplasm, EC 3.1.4.11
   H2O + 1-phosphatidyl-1D-myo-inositol 4,5-bisphosphate (1-16:0, 2-18:1) => H+ + 1D-myo-inositol 1,4,5-trisphosphate + diglyceride (1-16:0, 2-18:1)  (cytoplasm)
   Genes: PLC1

6. PI 4,5-P2 phospholipase C (1-16:1, 2-18:1), cytoplasm, EC 3.1.4.11
   H2O + 1-phosphatidyl-1D-myo-inositol 4,5-bisphosphate (1-16:1, 2-18:1) => H+ + 1D-myo-inositol 1,4,5-trisphosphate + diglyceride (1-16:1, 2-18:1)  (cytoplasm)
   Genes: PLC1

7. PI 4,5-P2 phospholipase C (1-18:0, 2-18:1), cytoplasm, EC 3.1.4.11
   H2O + 1-phosphatidyl-1D-myo-inositol 4,5-bisphosphate (1-18:0, 2-18:1) => H+ + 1D-myo-inositol 1,4,5-trisphosphate + diglyceride (1-18:0, 2-18:1)  (cytoplasm)
   Genes: PLC1

8. PI 4,5-P2 phospholipase C (1-18:1, 2-18:1), cytoplasm, EC 3.1.4.11
   H2O + 1-phosphatidyl-1D-myo-inositol 4,5-bisphosphate (1-18:1, 2-18:1) => H+ + 1D-myo-inositol 1,4,5-trisphosphate + diglyceride (1-18:1, 2-18:1)  (cytoplasm)
   Genes: PLC1

9. PI 4,5-P2 phospholipase C (1-16:0, 2-16:1), nucleus, EC 3.1.4.11
   H2O + 1-phosphatidyl-1D-myo-inositol 4,5-bisphosphate (1-16:0, 2-16:1) => 1D-myo-inositol 1,4,5-trisphosphate + H+ + diglyceride (1-16:0, 2-16:1)  (nucleus)
   Genes: PLC1

10. PI 4,5-P2 phospholipase C (1-16:1, 2-16:1), nucleus, EC 3.1.4.11
   H2O + 1-phosphatidyl-1D-myo-inositol 4,5-bisphosphate (1-16:1, 2-16:1) => 1D-myo-inositol 1,4,5-trisphosphate + H+ + diglyceride (1-16:1, 2-16:1)  (nucleus)
   Genes: PLC1

11. PI 4,5-P2 phospholipase C (1-18:0, 2-16:1), nucleus, EC 3.1.4.11
   H2O + 1-phosphatidyl-1D-myo-inositol 4,5-bisphosphate (1-18:0, 2-16:1) => 1D-myo-inositol 1,4,5-trisphosphate + H+ + diglyceride (1-18:0, 2-16:1)  (nucleus)
   Genes: PLC1

12. PI 4,5-P2 phospholipase C (1-18:1, 2-16:1), nucleus, EC 3.1.4.11
   H2O + 1-phosphatidyl-1D-myo-inositol 4,5-bisphosphate (1-18:1, 2-16:1) => 1D-myo-inositol 1,4,5-trisphosphate + H+ + diglyceride (1-18:1, 2-16:1)  (nucleus)
   Genes: PLC1

13. PI 4,5-P2 phospholipase C (1-16:0, 2-18:1), nucleus, EC 3.1.4.11
   H2O + 1-phosphatidyl-1D-myo-inositol 4,5-bisphosphate (1-16:0, 2-18:1) => 1D-myo-inositol 1,4,5-trisphosphate + H+ + diglyceride (1-16:0, 2-18:1)  (nucleus)
   Genes: PLC1

14. PI 4,5-P2 phospholipase C (1-16:1, 2-18:1), nucleus, EC 3.1.4.11
   H2O + 1-phosphatidyl-1D-myo-inositol 4,5-bisphosphate (1-16:1, 2-18:1) => 1D-myo-inositol 1,4,5-trisphosphate + H+ + diglyceride (1-16:1, 2-18:1)  (nucleus)
   Genes: PLC1

15. PI 4,5-P2 phospholipase C (1-18:0, 2-18:1), nucleus, EC 3.1.4.11
   H2O + 1-phosphatidyl-1D-myo-inositol 4,5-bisphosphate (1-18:0, 2-18:1) => 1D-myo-inositol 1,4,5-trisphosphate + H+ + diglyceride (1-18:0, 2-18:1)  (nucleus)
   Genes: PLC1

16. PI 4,5-P2 phospholipase C (1-18:1, 2-18:1), nucleus, EC 3.1.4.11
   H2O + 1-phosphatidyl-1D-myo-inositol 4,5-bisphosphate (1-18:1, 2-18:1) => 1D-myo-inositol 1,4,5-trisphosphate + H+ + diglyceride (1-18:1, 2-18:1)  (nucleus)
   Genes: PLC1